NL_bin_10_pep (JianfengLiu1/Biohydrogen_GEMs_iMeta): Pyruvate metabolism
Organism: an organism or community that the file does not name
5 reactions and 6 genes.
The model file names no subsystems; reactions are grouped by the subsystem or pathway that their identifiers have in BiGG, VMH, KEGG or MetaCyc, so a group may be only a fragment of its pathway.

reaction | equation | compartment | EC | gene rule | PMID
Sodium transport out via ABC system | ATP [cytosol] + H2O [cytosol] + Sodium [cytosol] → ADP [cytosol] + H+ [cytosol] + Sodium [extracellular space] + Phosphate [cytosol] | several | 3.6.3.15, 3.6.3.7 | NL_bin_10_GM001212 or (NL_bin_10_GM000981 and NL_bin_10_GM000982) | -
Oxaloacetate decarboxylase | H+ + Oxaloacetate → CO2 + Pyruvate | cytosol | 1.1.1.38, 1.1.1.40, 4.1.1.3 | NL_bin_10_GM000766 | -
Pyruvate formate lyase | CoA + Pyruvate → Acetyl-CoA + Formate | cytosol | 2.3.1.54 | NL_bin_10_GM000678 | -
GLYCS_I | Reduced glutathione + Methylglyoxal → (R)-S-Lactoylglutathione | cytosol | - | NL_bin_10_GM000336 | -
GLYCS_II | H2O + (R)-S-Lactoylglutathione → Reduced glutathione + H+ + L-Lactate | cytosol | - | - | -